A KEGG organism pathway
Organism: Sphingomonas hengshuiensis (Prokaryotes > Bacteria > Alphaproteobacteria > Sphingomonas) (part 2 of 2)
Projected from a reference pathway through KEGG orthologs, so not all of it need apply to this organism.

Further reactions:
2,5-Dihydroxybenzoate <=> Maleylpyruvate. 2,5-Dihydroxybenzoate + Oxygen <=> Maleylpyruvate (R02656, EC 1.13.11.4). Catalysed by gentisate 1,2-dioxygenase: TS85_01610.
3,4-Dihydroxybenzoate <=> 4-Carboxy-2-hydroxymuconate semialdehyde. 3,4-Dihydroxybenzoate + Oxygen <=> 4-Carboxy-2-hydroxymuconate semialdehyde (R01632, EC 1.13.11.8). Catalysed by protocatechuate 4,5-dioxygenase, alpha chain: TS85_18515; protocatechuate 4,5-dioxygenase, beta chain: TS85_18520.
Formate <=> CO2. Formate + NAD+ <=> H+ + CO2 + NADH (R00519, EC 1.17.1.9). Catalysed by formate dehydrogenase major subunit: TS85_13410; formate dehydrogenase iron-sulfur subunit: TS85_13405; formate dehydrogenase subunit gamma: TS85_13400.
4-Hydroxybenzoate <=> 3,4-Dihydroxybenzoate. 4-Hydroxybenzoate + Oxygen + NADPH + H+ <=> 3,4-Dihydroxybenzoate + NADP+ + H2O (R01298, EC 1.14.13.2). Catalysed by p-hydroxybenzoate 3-monooxygenase: TS85_18530.
4-Hydroxybenzoate <=> 4-Hydroxybenzoyl-CoA. 4-Hydroxybenzoyl-CoA + H2O <=> 4-Hydroxybenzoate + CoA (R01301, EC 3.1.2.23). Catalysed by 4-hydroxybenzoyl-CoA thioesterase: TS85_01650, TS85_07575, TS85_07890.
Benzoate <=> Benzoyl-CoA. ATP + Benzoate + CoA <=> AMP + Diphosphate + Benzoyl-CoA (R01422, EC 6.2.1.25). Catalysed by benzoate-CoA ligase: TS85_01660.
Benzoate <=> (1R,6S)-1,6-Dihydroxycyclohexa-2,4-diene-1-carboxylate. Benzoate + NADPH + H+ + Oxygen <=> (1R,6S)-1,6-Dihydroxycyclohexa-2,4-diene-1-carboxylate + NADP+ (R05622, EC 1.14.12.10). Catalysed by benzoate/toluate 1,2-dioxygenase subunit alpha: TS85_21695; benzoate/toluate 1,2-dioxygenase subunit beta: TS85_21690.
S-(Hydroxymethyl)glutathione <=> S-Formylglutathione. S-(Hydroxymethyl)glutathione + NAD+ <=> S-Formylglutathione + NADH + H+ (R06983, EC 1.1.1.284). Catalysed by S-(hydroxymethyl)glutathione dehydrogenase / alcohol dehydrogenase: TS85_09040, TS85_13355, TS85_21910.
S-Formylglutathione <=> Formate. S-Formylglutathione + H2O <=> Formate + Glutathione (R00527, EC 3.1.2.12). Catalysed by S-formylglutathione hydrolase: TS85_21900.
D-Gluconic acid <=> 6-Phospho-D-gluconate. ATP + D-Gluconic acid <=> ADP + 6-Phospho-D-gluconate (R01737, EC 2.7.1.12). Catalysed by gluconokinase: TS85_18460.
2-Dehydro-3-deoxy-D-gluconate <=> (4S)-4,6-Dihydroxy-2,5-dioxohexanoate. 2-Dehydro-3-deoxy-D-gluconate + NAD+ <=> (4S)-4,6-Dihydroxy-2,5-dioxohexanoate + NADH + H+ (R01542, EC 1.1.1.127). Catalysed by 2-dehydro-3-deoxy-D-gluconate 5-dehydrogenase: TS85_17595.
L-Aspartate 4-semialdehyde <=> (2S,4S)-4-Hydroxy-2,3,4,5-tetrahydrodipicolinate. L-Aspartate 4-semialdehyde + Pyruvate <=> (2S,4S)-4-Hydroxy-2,3,4,5-tetrahydrodipicolinate + H2O (R10147, EC 4.3.3.7). Catalysed by 4-hydroxy-tetrahydrodipicolinate synthase: TS85_07040, TS85_07440.
Ectoine <=> 5-Hydroxyectoine. Ectoine + 2-Oxoglutarate + Oxygen <=> 5-Hydroxyectoine + Succinate + CO2 (R08050, EC 1.14.11.55). Catalysed by ectoine hydroxylase: TS85_04680.
2-Hydroxy-5-carboxymethylmuconate semialdehyde <=> 5-Carboxymethyl-2-hydroxymuconate. 2-Hydroxy-5-carboxymethylmuconate semialdehyde + NADP+ + H2O <=> 5-Carboxymethyl-2-hydroxymuconate + NADPH + H+ (R04419, EC 1.1.1.312). Catalysed by 2-hydroxy-4-carboxymuconate semialdehyde hemiacetal dehydrogenase: TS85_18525.
3-Hydroxypimeloyl-CoA <=> 3-Oxopimeloyl-CoA. 3-Hydroxypimeloyl-CoA + NAD+ <=> 3-Oxopimeloyl-CoA + NADH + H+ (R05305, EC 1.1.1.35). Catalysed by 3-hydroxyacyl-CoA dehydrogenase: TS85_09005.
3-Oxopimeloyl-CoA <=> Glutaryl-CoA. 3-Oxopimeloyl-CoA + CoA <=> Glutaryl-CoA + Acetyl-CoA (R05586, EC 2.3.1.16). Catalysed by acetyl-CoA acyltransferase: TS85_02740, TS85_04565, TS85_18170, TS85_01085.
Xanthine <=> Urate. Xanthine + NAD+ + H2O <=> Urate + NADH + H+ (R02103, EC 1.17.1.4). Catalysed by xanthine dehydrogenase YagR molybdenum-binding subunit: TS85_08115; xanthine dehydrogenase small subunit: TS85_03635; xanthine dehydrogenase large subunit: TS85_03640; xanthine dehydrogenase YagT iron-sulfur-binding subunit: TS85_08105.
5-Hydroxyisourate <=> 5-Hydroxy-2-oxo-4-ureido-2,5-dihydro-1H-imidazole-5-carboxylate. 5-Hydroxyisourate + H2O <=> 5-Hydroxy-2-oxo-4-ureido-2,5-dihydro-1H-imidazole-5-carboxylate (R06601, EC 3.5.2.17). Catalysed by 5-hydroxyisourate hydrolase: TS85_03630.
(S)-Allantoin <=> Allantoate. (S)-Allantoin + H2O <=> Allantoate (R02425, EC 3.5.2.5). Catalysed by allantoinase: TS85_03610.
Ammonia <=> L-Glutamine. ATP + L-Glutamate + Ammonia <=> ADP + Orthophosphate + L-Glutamine (R00253, EC 6.3.1.2). Catalysed by glutamine synthetase: glnA (TS85_03475).
Allantoate <=> (S)-Ureidoglycine. Allantoate + H2O <=> (S)-Ureidoglycine + Ammonia + CO2 (R02423, EC 3.5.3.9). Catalysed by allantoate deiminase: TS85_03600.
Urate <=> 5-Hydroxyisourate. Urate + NADH + H+ + Oxygen <=> 5-Hydroxyisourate + NAD+ + H2O (R09514, EC 1.14.13.113). Catalysed by FAD-dependent urate hydroxylase: TS85_03625.
Acrylic acid <=> Acrylamide. Acrylic acid + Ammonia <=> Acrylamide + H2O (R05551, EC 3.5.1.4). Catalysed by amidase: TS85_04325, TS85_22650.
3'-Phosphoadenylyl sulfate <=> Adenylyl sulfate. 3'-Phosphoadenylyl sulfate + H2O <=> Adenylyl sulfate + Orthophosphate (R00508, EC 3.1.3.7). Catalysed by 3'(2'), 5'-bisphosphate nucleotidase: TS85_13810.
O-Succinyl-L-homoserine + Hydrogen sulfide <=> L-Homocysteine + Succinate (R01288, EC 2.5.1.-). Catalysed by O-succinylhomoserine sulfhydrylase: TS85_03040.
Anthraniloyl-CoA <=> 2-Amino-5-oxocyclohex-1-enecarbonyl-CoA. Anthraniloyl-CoA + Oxygen + 2 NADH + 2 H+ <=> 2-Amino-5-oxocyclohex-1-enecarbonyl-CoA + H2O + 2 NAD+ (R03998, EC 1.14.13.40). Catalysed by anthraniloyl-CoA monooxygenase: TS85_01655, TS85_07550.
Anthraniloyl-CoA <=> 2-Amino-5-oxocyclohex-1-enecarbonyl-CoA. Anthraniloyl-CoA + Oxygen + 2 NADPH + 2 H+ <=> 2-Amino-5-oxocyclohex-1-enecarbonyl-CoA + H2O + 2 NADP+ (R03999, EC 1.14.13.40). Catalysed by anthraniloyl-CoA monooxygenase: TS85_01655, TS85_07550.
Nitrogen <=> Ammonia. 16 ATP + Nitrogen + 8 Reduced ferredoxin + 8 H+ + 16 H2O <=> 16 Orthophosphate + 16 ADP + 8 Oxidized ferredoxin + 2 Ammonia + Hydrogen (R05185, EC 1.18.6.1). Catalysed by nitrogenase molybdenum-iron protein alpha chain: TS85_14355; nitrogenase iron protein NifH: nifH; nitrogenase molybdenum-iron protein beta chain: TS85_14350.
Thiosulfate <=> Sulfite. Thiosulfate + Cyanide ion <=> Sulfite + Thiocyanate (R01931, EC 2.8.1.1). Catalysed by thiosulfate/3-mercaptopyruvate sulfurtransferase: sseA (TS85_17625).
Parapyruvate <=> Pyruvate. Parapyruvate <=> 2 Pyruvate (R00008, EC 4.1.3.17). Catalysed by 4-hydroxy-4-methyl-2-oxoglutarate aldolase: TS85_13315, TS85_13320, TS85_13370, TS85_14600, TS85_18495.
D-Glucose 1-phosphate <=> UDP-glucose. UTP + D-Glucose 1-phosphate <=> Diphosphate + UDP-glucose (R00289, EC 2.7.7.9). Catalysed by UTP--glucose-1-phosphate uridylyltransferase: TS85_13610.
UDP-glucose <=> UDP-glucuronate. UDP-glucose + H2O + 2 NAD+ <=> UDP-glucuronate + 2 NADH + 2 H+ (R00286, EC 1.1.1.22). Catalysed by UDPglucose 6-dehydrogenase: TS85_13695.
4-Carboxy-4-hydroxy-2-oxoadipate <=> Pyruvate + Oxaloacetate. 4-Carboxy-4-hydroxy-2-oxoadipate <=> Oxaloacetate + Pyruvate (R00350, EC 4.1.3.17). Catalysed by 4-hydroxy-4-methyl-2-oxoglutarate aldolase: TS85_13315, TS85_13320, TS85_13370, TS85_14600, TS85_18495.
O-Phospho-L-serine <=> L-Serine. O-Phospho-L-serine + H2O <=> L-Serine + Orthophosphate (R00582, EC 3.1.3.3). Catalysed by phosphoserine phosphatase: TS85_11895.
(R)-Lactate <=> Pyruvate. (R)-Lactate + NAD+ <=> Pyruvate + NADH + H+ (R00704, EC 1.1.1.28). Catalysed by D-lactate dehydrogenase (quinone): TS85_22690.
Ethanol <=> Acetaldehyde. Ethanol + NAD+ <=> Acetaldehyde + NADH + H+ (R00754, EC 1.1.1.1). Catalysed by S-(hydroxymethyl)glutathione dehydrogenase / alcohol dehydrogenase: TS85_09040, TS85_13355, TS85_21910; alcohol dehydrogenase, propanol-preferring: TS85_01105.
D-Fructose 1-phosphate <=> Glycerone phosphate. D-Fructose 1-phosphate <=> Glycerone phosphate + D-Glyceraldehyde (R02568, EC 4.1.2.13). Catalysed by fructose-bisphosphate aldolase, class I: TS85_08930.
alpha-D-Glucose <=> beta-D-Glucose (R01602, EC 5.1.3.3). Catalysed by aldose 1-epimerase: TS85_12965, TS85_13120.
D-Glucono-1,5-lactone <=> D-Gluconic acid. D-Glucono-1,5-lactone + H2O <=> D-Gluconic acid (R01519, EC 3.1.1.17). Catalysed by gluconolactonase: TS85_00395, TS85_14090.
beta-D-Glucose <=> beta-D-Glucose 6-phosphate. ATP + beta-D-Glucose <=> ADP + beta-D-Glucose 6-phosphate (R01600, EC 2.7.1.2). Catalysed by glucokinase: TS85_02735, TS85_05945.
alpha-D-Glucose <=> alpha-D-Glucose 6-phosphate. ATP + alpha-D-Glucose <=> ADP + alpha-D-Glucose 6-phosphate (R01786, EC 2.7.1.2). Catalysed by glucokinase: TS85_02735, TS85_05945.
myo-Inositol <=> 2,4,6/3,5-Pentahydroxycyclohexanone. myo-Inositol + NAD+ <=> 2,4,6/3,5-Pentahydroxycyclohexanone + NADH + H+ (R01183, EC 1.1.1.18). Catalysed by myo-inositol 2-dehydrogenase / D-chiro-inositol 1-dehydrogenase: TS85_08295.
2,4,6/3,5-Pentahydroxycyclohexanone <=> 3D-3,5/4-Trihydroxycyclohexane-1,2-dione. 2,4,6/3,5-Pentahydroxycyclohexanone <=> 3D-3,5/4-Trihydroxycyclohexane-1,2-dione + H2O (R02782, EC 4.2.1.44). Catalysed by inosose dehydratase: TS85_08280.
3D-3,5/4-Trihydroxycyclohexane-1,2-dione <=> 5-Deoxy-D-glucuronate. 3D-3,5/4-Trihydroxycyclohexane-1,2-dione + H2O <=> 5-Deoxy-D-glucuronate (R08603, EC 3.7.1.22). Catalysed by 3D-(3,5/4)-trihydroxycyclohexane-1,2-dione acylhydrolase (decyclizing): TS85_08285.
2-Deoxy-5-keto-D-gluconic acid <=> 2-Deoxy-5-keto-D-gluconic acid 6-phosphate. 2-Deoxy-5-keto-D-gluconic acid + ATP <=> 2-Deoxy-5-keto-D-gluconic acid 6-phosphate + ADP (R05661, EC 2.7.1.92). Catalysed by 5-dehydro-2-deoxygluconokinase: TS85_08290.
Benzoyl phosphate <=> Benzoate. Benzoyl phosphate + H2O <=> Benzoate + Orthophosphate (R01421, EC 3.6.1.7). Catalysed by acylphosphatase: TS85_07025.
D-Glucuronate <=> D-Fructuronate (R01482, EC 5.3.1.12). Catalysed by glucuronate isomerase: TS85_14590, TS85_17605.
Pyridoxamine <=> Pyridoxal. Pyridoxamine + H2O + Oxygen <=> Pyridoxal + Ammonia + Hydrogen peroxide (R01710, EC 1.4.3.5). Catalysed by pyridoxamine 5'-phosphate oxidase: TS85_18240.
Pyridoxine <=> Pyridoxal. Pyridoxine + Oxygen <=> Pyridoxal + Hydrogen peroxide (R01711, EC 1.4.3.5). Catalysed by pyridoxamine 5'-phosphate oxidase: TS85_18240.
L-Homoserine <=> O-Phospho-L-homoserine. ATP + L-Homoserine <=> ADP + O-Phospho-L-homoserine (R01771, EC 2.7.1.39). Catalysed by homoserine kinase type II: TS85_02520.
O-Phospho-L-homoserine <=> L-Threonine. O-Phospho-L-homoserine + H2O <=> L-Threonine + Orthophosphate (R01466, EC 4.2.3.1). Catalysed by threonine synthase: TS85_16880.
L-Threonine <=> Glycine. L-Threonine <=> Glycine + Acetaldehyde (R00751, EC 4.1.2.48). Catalysed by threonine aldolase: TS85_16740.
L-Homoserine <=> L-Aspartate 4-semialdehyde. L-Homoserine + NAD+ <=> L-Aspartate 4-semialdehyde + NADH + H+ (R01773, EC 1.1.1.3). Catalysed by homoserine dehydrogenase: TS85_17760.
L-Homoserine <=> L-Aspartate 4-semialdehyde. L-Homoserine + NADP+ <=> L-Aspartate 4-semialdehyde + NADPH + H+ (R01775, EC 1.1.1.3). Catalysed by homoserine dehydrogenase: TS85_17760.
L-Homoserine <=> O-Succinyl-L-homoserine. Succinyl-CoA + L-Homoserine <=> CoA + O-Succinyl-L-homoserine (R01777, EC 2.3.1.46). Catalysed by homoserine O-acetyltransferase/O-succinyltransferase: metX (TS85_19725).
3-Hydroxy-9,10-secoandrosta-1,3,5(10)-triene-9,17-dione <=> 3,4-Dihydroxy-9,10-secoandrosta-1,3,5(10)-triene-9,17-dione. 3-Hydroxy-9,10-secoandrosta-1,3,5(10)-triene-9,17-dione + Reduced FMN + Oxygen <=> 3,4-Dihydroxy-9,10-secoandrosta-1,3,5(10)-triene-9,17-dione + FMN + H2O (R09819, EC 1.14.14.12). Catalysed by 3-hydroxy-9,10-secoandrosta-1,3,5(10)-triene-9,17-dione monooxygenase: TS85_13285.
(S)-Lactate <=> Pyruvate. (S)-Lactate + NAD+ <=> Pyruvate + NADH + H+ (R00703, EC 1.1.1.27). Catalysed by L-lactate dehydrogenase: TS85_00460.
L-Rhamnofuranose <=> L-Rhamnono-1,4-lactone. L-Rhamnofuranose + NAD+ <=> L-Rhamnono-1,4-lactone + NADH + H+ (R03942, EC 1.1.1.173). Catalysed by L-rhamnose 1-dehydrogenase: TS85_02230.
L-Rhamnonate <=> 2-Dehydro-3-deoxy-L-rhamnonate. L-Rhamnonate <=> 2-Dehydro-3-deoxy-L-rhamnonate + H2O (R03774, EC 4.2.1.90). Catalysed by L-rhamnonate dehydratase: TS85_02220.
2-Dehydro-3-deoxy-L-rhamnonate <=> 2,4-Diketo-3-deoxy-L-fuconate. 2-Dehydro-3-deoxy-L-rhamnonate + NAD+ <=> 2,4-Diketo-3-deoxy-L-fuconate + NADH + H+ (R11339, EC 1.1.1.401). Catalysed by 2-dehydro-3-deoxy-L-rhamnonate dehydrogenase (NAD+): TS85_02210.
2,4-Diketo-3-deoxy-L-fuconate <=> (S)-Lactate. 2,4-Diketo-3-deoxy-L-fuconate + H2O <=> (S)-Lactate + Pyruvate (R10691, EC 3.7.1.26). Catalysed by 2,4-didehydro-3-deoxy-L-rhamnonate hydrolase: TS85_02215, TS85_17845.
D-Mannonate <=> D-Fructuronate. D-Mannonate + NAD+ <=> D-Fructuronate + NADH + H+ (R02454, EC 1.1.1.57). Catalysed by fructuronate reductase: TS85_01815.
epsilon-Caprolactone <=> 6-Hydroxyhexanoic acid. epsilon-Caprolactone + H2O <=> 6-Hydroxyhexanoic acid (R03751, EC 3.1.1.17). Catalysed by gluconolactonase: TS85_00395, TS85_14090.
N-Succinyl-LL-2,6-diaminoheptanedioate <=> LL-2,6-Diaminoheptanedioate. N-Succinyl-LL-2,6-diaminoheptanedioate + H2O <=> Succinate + LL-2,6-Diaminoheptanedioate (R02734, EC 3.5.1.18). Catalysed by succinyl-diaminopimelate desuccinylase: TS85_13505.
LL-2,6-Diaminoheptanedioate <=> meso-2,6-Diaminoheptanedioate (R02735, EC 5.1.1.7). Catalysed by diaminopimelate epimerase: TS85_17345.
meso-2,6-Diaminoheptanedioate <=> L-Lysine. meso-2,6-Diaminoheptanedioate <=> L-Lysine + CO2 (R00451, EC 4.1.1.20). Catalysed by diaminopimelate decarboxylase: TS85_12195, TS85_19420.
Vanillate <=> 5-Carboxyvanillic acid. 5-Carboxyvanillic acid <=> Vanillate + CO2 (R09278). Catalysed by 5-carboxyvanillate decarboxylase: TS85_05590, TS85_05705.
5-Carboxyvanillic acid <=> 4-[2-(5-Carboxy-2-hydroxy-3-methoxyphenyl)-2-oxoethylidene]-2-hydroxy-2-pentenedioate. 4-[2-(5-Carboxy-2-hydroxy-3-methoxyphenyl)-2-oxoethylidene]-2-hydroxy-2-pentenedioate + H2O <=> 5-Carboxyvanillic acid + 4-Methylene-2-oxoglutarate (R09277). Catalysed by OH-DDVA meta-cleavage compound hydrolase: TS85_13325.
Vanillate <=> 3,4-Dihydroxybenzoate. Vanillate + Tetrahydrofolate <=> 3,4-Dihydroxybenzoate + 5-Methyltetrahydrofolate (R10136, EC 2.1.1.341). Catalysed by vanillate/3-O-methylgallate O-demethylase: TS85_14190.
D-Allose 6-phosphate <=> D-Allulose 6-phosphate (R09030, EC 5.3.1.6). Catalysed by ribose 5-phosphate isomerase B: TS85_21795.
3-Hydroxy-3-(4-methylpent-3-en-1-yl)glutaryl-CoA <=> 7-Methyl-3-oxo-6-octenoyl-CoA. 3-Hydroxy-3-(4-methylpent-3-en-1-yl)glutaryl-CoA <=> 7-Methyl-3-oxo-6-octenoyl-CoA + Acetate (R08090, EC 4.1.3.4). Catalysed by hydroxymethylglutaryl-CoA lyase: TS85_23120.
7-Methyl-3-oxo-6-octenoyl-CoA <=> 5-Methylhex-4-enoyl-CoA + Acetyl-CoA. 7-Methyl-3-oxo-6-octenoyl-CoA + CoA <=> 5-Methylhex-4-enoyl-CoA + Acetyl-CoA (R08091, EC 2.3.1.16). Catalysed by acetyl-CoA acyltransferase: TS85_02740, TS85_04565, TS85_18170, TS85_01085.
(2E)-5-Methylhexa-2,4-dienoyl-CoA <=> 3-Hydroxy-5-methylhex-4-enoyl-CoA. (2E)-5-Methylhexa-2,4-dienoyl-CoA + H2O <=> 3-Hydroxy-5-methylhex-4-enoyl-CoA (R08093, EC 4.2.1.17). Catalysed by enoyl-CoA hydratase: TS85_15475.
5-Methyl-3-oxo-4-hexenoyl-CoA <=> 3-Methylcrotonyl-CoA. 5-Methyl-3-oxo-4-hexenoyl-CoA + CoA <=> 3-Methylcrotonyl-CoA + Acetyl-CoA (R08095, EC 2.3.1.16). Catalysed by acetyl-CoA acyltransferase: TS85_02740, TS85_04565, TS85_18170, TS85_01085.
4-Hydroxyphenylglyoxylate <=> 4-Hydroxybenzaldehyde. 4-Hydroxyphenylglyoxylate <=> 4-Hydroxybenzaldehyde + CO2 (R02672, EC 4.1.1.7). Catalysed by benzoylformate decarboxylase: TS85_21700.
O-Phospho-L-serine <=> 3-Phosphonooxypyruvate. O-Phospho-L-serine + 2-Oxoglutarate <=> 3-Phosphonooxypyruvate + L-Glutamate (R04173, EC 2.6.1.52). Catalysed by phosphoserine aminotransferase: TS85_01795.
2,3,4,5-Tetrahydrodipicolinate <=> (2S,4S)-4-Hydroxy-2,3,4,5-tetrahydrodipicolinate. 2,3,4,5-Tetrahydrodipicolinate + NAD+ + H2O <=> (2S,4S)-4-Hydroxy-2,3,4,5-tetrahydrodipicolinate + NADH + H+ (R04198, EC 1.17.1.8). Catalysed by 4-hydroxy-tetrahydrodipicolinate reductase: TS85_01760.
2,3,4,5-Tetrahydrodipicolinate <=> (2S,4S)-4-Hydroxy-2,3,4,5-tetrahydrodipicolinate. 2,3,4,5-Tetrahydrodipicolinate + NADP+ + H2O <=> (2S,4S)-4-Hydroxy-2,3,4,5-tetrahydrodipicolinate + NADPH + H+ (R04199, EC 1.17.1.8). Catalysed by 4-hydroxy-tetrahydrodipicolinate reductase: TS85_01760.
Protoanemonin <=> cis-Acetylacrylate. Protoanemonin + H2O <=> cis-Acetylacrylate (R05510, EC 3.1.1.45). Catalysed by carboxymethylenebutenolidase: TS85_20075, TS85_23485.
2-Hydroxy-2-hydropyrone-4,6-dicarboxylate <=> 2-Pyrone-4,6-dicarboxylate. 2-Hydroxy-2-hydropyrone-4,6-dicarboxylate + NAD+ <=> 2-Pyrone-4,6-dicarboxylate + NADH + H+ (R04278, EC 1.1.1.312). Catalysed by 2-hydroxy-4-carboxymuconate semialdehyde hemiacetal dehydrogenase: TS85_18525.
2-Pyrone-4,6-dicarboxylate <=> (1E)-4-Oxobut-1-ene-1,2,4-tricarboxylate. 2-Pyrone-4,6-dicarboxylate + H2O <=> (1E)-4-Oxobut-1-ene-1,2,4-tricarboxylate (R04277, EC 3.1.1.57). Catalysed by 2-pyrone-4,6-dicarboxylate lactonase: TS85_18485.
2-Hydroxy-2-hydropyrone-4,6-dicarboxylate <=> 2-Pyrone-4,6-dicarboxylate. 2-Hydroxy-2-hydropyrone-4,6-dicarboxylate + NADP+ <=> 2-Pyrone-4,6-dicarboxylate + NADPH + H+ (R04279, EC 1.1.1.312). Catalysed by 2-hydroxy-4-carboxymuconate semialdehyde hemiacetal dehydrogenase: TS85_18525.
2,3,4,5-Tetrahydrodipicolinate <=> N-Succinyl-2-L-amino-6-oxoheptanedioate. Succinyl-CoA + 2,3,4,5-Tetrahydrodipicolinate + H2O <=> CoA + N-Succinyl-2-L-amino-6-oxoheptanedioate (R04365, EC 2.3.1.117). Catalysed by 2,3,4,5-tetrahydropyridine-2,6-dicarboxylate N-succinyltransferase: TS85_21310.
N-Succinyl-LL-2,6-diaminoheptanedioate <=> N-Succinyl-2-L-amino-6-oxoheptanedioate. N-Succinyl-LL-2,6-diaminoheptanedioate + 2-Oxoglutarate <=> N-Succinyl-2-L-amino-6-oxoheptanedioate + L-Glutamate (R04475, EC 2.6.1.17). Catalysed by acetylornithine/N-succinyldiaminopimelate aminotransferase: TS85_02290, TS85_19190; N-succinyldiaminopimelate aminotransferase: TS85_07940.
4-Carboxy-4-hydroxy-2-oxoadipate <=> (1E,3E)-4-Hydroxybuta-1,3-diene-1,2,4-tricarboxylate. 4-Carboxy-4-hydroxy-2-oxoadipate <=> (1E)-4-Oxobut-1-ene-1,2,4-tricarboxylate + H2O (R04478, EC 4.2.1.83). Catalysed by 4-oxalmesaconate hydratase: TS85_18510.
(1E,3E)-4-Hydroxybuta-1,3-diene-1,2,4-tricarboxylate <=> (1E)-4-Oxobut-1-ene-1,2,4-tricarboxylate. (1E)-4-Oxobut-1-ene-1,2,4-tricarboxylate <=> (1E,3E)-4-Hydroxybuta-1,3-diene-1,2,4-tricarboxylate (R07839, EC 5.3.2.8). Catalysed by 4-oxalomesaconate tautomerase: TS85_18490.
cis-4-Carboxymethylenebut-2-en-4-olide <=> 2-Maleylacetate. cis-4-Carboxymethylenebut-2-en-4-olide + H2O <=> 2-Maleylacetate (R03893, EC 3.1.1.45). Catalysed by carboxymethylenebutenolidase: TS85_20075, TS85_23485.
Chloroacetaldehyde <=> Chloroacetic acid. Chloroacetaldehyde + NAD+ + H2O <=> Chloroacetic acid + NADH + H+ (R05286, EC 1.2.1.3). Catalysed by aldehyde dehydrogenase (NAD+): TS85_07915, TS85_13340.
trans-3-Chloro-2-propene-1-ol <=> trans-3-Chloroallyl aldehyde. trans-3-Chloro-2-propene-1-ol + NAD+ <=> trans-3-Chloroallyl aldehyde + NADH + H+ (R05233, EC 1.1.1.1). Catalysed by S-(hydroxymethyl)glutathione dehydrogenase / alcohol dehydrogenase: TS85_09040, TS85_13355, TS85_21910; alcohol dehydrogenase, propanol-preferring: TS85_01105.
trans-3-Chloroallyl aldehyde <=> trans-3-Chloroacrylic acid. trans-3-Chloroallyl aldehyde + H2O <=> trans-3-Chloroacrylic acid + 2 H+ (R05237, EC 1.2.1.3). Catalysed by aldehyde dehydrogenase (NAD+): TS85_07915, TS85_13340.
cis-3-Chloro-2-propene-1-ol <=> cis-3-Chloroallyl aldehyde. cis-3-Chloro-2-propene-1-ol + NAD+ <=> cis-3-Chloroallyl aldehyde + NADH + H+ (R05234, EC 1.1.1.1). Catalysed by S-(hydroxymethyl)glutathione dehydrogenase / alcohol dehydrogenase: TS85_09040, TS85_13355, TS85_21910; alcohol dehydrogenase, propanol-preferring: TS85_01105.
cis-3-Chloroallyl aldehyde <=> cis-3-Chloroacrylic acid. cis-3-Chloroallyl aldehyde + H2O <=> cis-3-Chloroacrylic acid + 2 H+ (R05238, EC 1.2.1.3). Catalysed by aldehyde dehydrogenase (NAD+): TS85_07915, TS85_13340.
Phenylacetaldehyde <=> Phenylacetic acid. Phenylacetaldehyde + NAD+ + H2O <=> Phenylacetic acid + NADH + H+ (R02536, EC 1.2.1.39). Catalysed by phenylacetaldehyde dehydrogenase: TS85_05645, TS85_14920, TS85_14985.
Benzoylacetyl-CoA <=> Benzoyl-CoA. Benzoylacetyl-CoA + CoA <=> Benzoyl-CoA + Acetyl-CoA (R05506, EC 2.3.1.16). Catalysed by acetyl-CoA acyltransferase: TS85_02740, TS85_04565, TS85_18170, TS85_01085.
3-(3-Hydroxyphenyl)propanoic acid <=> 3-(2,3-Dihydroxyphenyl)propanoate. 3-(3-Hydroxyphenyl)propanoic acid + Oxygen + NADH + H+ <=> 3-(2,3-Dihydroxyphenyl)propanoate + H2O + NAD+ (R06786, EC 1.14.13.127). Catalysed by 3-(3-hydroxy-phenyl)propionate hydroxylase: TS85_14980.
Phenylpropanoate <=> cis-3-(Carboxy-ethyl)-3,5-cyclo-hexadiene-1,2-diol. Phenylpropanoate + Oxygen + NADH + H+ <=> cis-3-(Carboxy-ethyl)-3,5-cyclo-hexadiene-1,2-diol + NAD+ (R06782, EC 1.14.12.19). Catalysed by 3-phenylpropionate/trans-cinnamate dioxygenase ferredoxin reductase component: TS85_00730, TS85_13365.
cis-2-Chloro-4-carboxymethylenebut-2-en-1,4-olide <=> 2-Chloromaleylacetate. cis-2-Chloro-4-carboxymethylenebut-2-en-1,4-olide + H2O <=> 2-Chloromaleylacetate (R05511, EC 3.1.1.45). Catalysed by carboxymethylenebutenolidase: TS85_20075, TS85_23485.
trans-4-Carboxymethylenebut-2-en-4-olide <=> 2-Maleylacetate. trans-4-Carboxymethylenebut-2-en-4-olide + H2O <=> 2-Maleylacetate (R06838, EC 3.1.1.45). Catalysed by carboxymethylenebutenolidase: TS85_20075, TS85_23485.
1-Carboxybiuret <=> Urea-1,3-dicarboxylate. 1-Carboxybiuret + H2O <=> Urea-1,3-dicarboxylate + Ammonia (R12333, EC 3.5.1.131). Catalysed by 1-carboxybiuret hydrolase: TS85_12020.
Biuret <=> Urea-1-carboxylate. Biuret + H2O <=> Urea-1-carboxylate + Ammonia (R05563, EC 3.5.1.84). Catalysed by biuret amidohydrolase: TS85_05050.
D-Mannonate <=> 2-Dehydro-3-deoxy-D-gluconate. D-Mannonate <=> 2-Dehydro-3-deoxy-D-gluconate + H2O (R05606, EC 4.2.1.8). Catalysed by mannonate dehydratase: TS85_02505.
N-Cyclohexylformamide <=> Cyclohexyl isocyanide. N-Cyclohexylformamide <=> Cyclohexyl isocyanide + H2O (R05771, EC 4.2.1.103). Catalysed by cyclohexyl-isocyanide hydratase: TS85_18445, TS85_20980.
2,5-Dichloro-carboxymethylenebut-2-en-4-olide <=> 2,5-Dichloro-4-oxohex-2-enedioate. 2,5-Dichloro-carboxymethylenebut-2-en-4-olide + H2O <=> 2,5-Dichloro-4-oxohex-2-enedioate (R06835, EC 3.1.1.45). Catalysed by carboxymethylenebutenolidase: TS85_20075, TS85_23485.
1-Hydroxymethylnaphthalene <=> 1-Naphthaldehyde. 1-Hydroxymethylnaphthalene + NAD+ <=> 1-Naphthaldehyde + NADH + H+ (R06917, EC 1.1.1.1). Catalysed by S-(hydroxymethyl)glutathione dehydrogenase / alcohol dehydrogenase: TS85_09040, TS85_13355, TS85_21910; alcohol dehydrogenase, propanol-preferring: TS85_01105.
(2-Naphthyl)methanol <=> 2-Naphthaldehyde. (2-Naphthyl)methanol + NAD+ <=> 2-Naphthaldehyde + NADH + H+ (R06927, EC 1.1.1.1). Catalysed by S-(hydroxymethyl)glutathione dehydrogenase / alcohol dehydrogenase: TS85_09040, TS85_13355, TS85_21910; alcohol dehydrogenase, propanol-preferring: TS85_01105.
2-Phenylacetamide <=> Phenylacetic acid. 2-Phenylacetamide + H2O <=> Phenylacetic acid + Ammonia (R02540, EC 3.5.1.4). Catalysed by amidase: TS85_04325, TS85_22650.
Phenylacetonitrile <=> Phenylacetic acid. Phenylacetonitrile + 2 H2O <=> Phenylacetic acid + Ammonia (R07855, EC 3.5.5.1). Catalysed by nitrilase: TS85_01605.
alpha-Oxo-benzeneacetic acid <=> Benzaldehyde. alpha-Oxo-benzeneacetic acid <=> Benzaldehyde + CO2 (R01764, EC 4.1.1.7). Catalysed by benzoylformate decarboxylase: TS85_21700.
Thiobenzamide <=> Thiobenzamide S-oxide. Thiobenzamide + Oxygen + NADPH + H+ <=> Thiobenzamide S-oxide + NADP+ + H2O (R07836, EC 1.14.13.-). Catalysed by monooxygenase: TS85_06275.
Thiobenzamide S-oxide <=> Thiobenzamide S,S-dioxide. Thiobenzamide S-oxide + NADPH + H+ + Oxygen <=> Thiobenzamide S,S-dioxide + NADP+ + H2O (R07837, EC 1.14.13.-). Catalysed by monooxygenase: TS85_06275.
Benzonitrile <=> Benzoate. Benzonitrile + 2 H2O <=> Benzoate + Ammonia (R05591, EC 3.5.5.1). Catalysed by nitrilase: TS85_01605.
Benzamide <=> Benzoate. Benzamide + H2O <=> Benzoate + Ammonia (R05590, EC 3.5.1.4). Catalysed by amidase: TS85_04325, TS85_22650.
Trinitrotoluene <=> 4-Hydroxylamino-2,6-dinitrotoluene. Trinitrotoluene + 2 NADPH + 2 H+ <=> 4-Hydroxylamino-2,6-dinitrotoluene + 2 NADP+ + H2O (R08014, EC 1.-.-.-). Catalysed by N-ethylmaleimide reductase: TS85_19775.
Trinitrotoluene <=> 4-Hydroxylamino-2,6-dinitrotoluene. Trinitrotoluene + 2 NADH + 2 H+ <=> 4-Hydroxylamino-2,6-dinitrotoluene + 2 NAD+ + H2O (R08017, EC 1.-.-.-). Catalysed by N-ethylmaleimide reductase: TS85_19775.
Trinitrotoluene <=> 2-Hydroxylamino-4,6-dinitrotoluene. Trinitrotoluene + 2 NADH + 2 H+ <=> 2-Hydroxylamino-4,6-dinitrotoluene + 2 NAD+ + H2O (R08042, EC 1.-.-.-). Catalysed by N-ethylmaleimide reductase: TS85_19775.
2-Fluorobenzoate <=> 2-Fluorocyclohexadiene-cis,cis-1,2-diol-1-carboxylate. 2-Fluorobenzoate + NADH + H+ + Oxygen <=> 2-Fluorocyclohexadiene-cis,cis-1,2-diol-1-carboxylate + NAD+ (R08100, EC 1.14.12.10). Catalysed by benzoate/toluate 1,2-dioxygenase subunit alpha: TS85_21695; benzoate/toluate 1,2-dioxygenase subunit beta: TS85_21690.
2-Fluorobenzoate <=> 6-Fluorocyclohexadiene-cis,cis-1,2-diol-1-carboxylate. 2-Fluorobenzoate + NADH + H+ + Oxygen <=> 6-Fluorocyclohexadiene-cis,cis-1,2-diol-1-carboxylate + NAD+ (R08101, EC 1.14.12.10). Catalysed by benzoate/toluate 1,2-dioxygenase subunit alpha: TS85_21695; benzoate/toluate 1,2-dioxygenase subunit beta: TS85_21690.
5-Fluoromuconolactone <=> 2-Maleylacetate. 5-Fluoromuconolactone + H2O <=> 2-Maleylacetate + Hydrofluoric acid (R08120, EC 3.1.1.45). Catalysed by carboxymethylenebutenolidase: TS85_20075, TS85_23485.
4-Fluoromuconolactone <=> 2-Maleylacetate. 4-Fluoromuconolactone + H2O <=> 2-Maleylacetate + Hydrofluoric acid (R08121, EC 3.1.1.45). Catalysed by carboxymethylenebutenolidase: TS85_20075, TS85_23485.
3-Fluorobenzoate <=> 3-Fluorocyclohexadiene-cis,cis-1,2-diol-1-carboxylate. 3-Fluorobenzoate + NADH + Oxygen + H+ <=> 3-Fluorocyclohexadiene-cis,cis-1,2-diol-1-carboxylate + NAD+ (R08108, EC 1.14.12.10). Catalysed by benzoate/toluate 1,2-dioxygenase subunit alpha: TS85_21695; benzoate/toluate 1,2-dioxygenase subunit beta: TS85_21690.
3-Fluorobenzoate <=> 5-Fluorocyclohexadiene-cis,cis-1,2-diol-1-carboxylate. 3-Fluorobenzoate + NADH + H+ + Oxygen <=> 5-Fluorocyclohexadiene-cis,cis-1,2-diol-1-carboxylate + NAD+ (R08109, EC 1.14.12.10). Catalysed by benzoate/toluate 1,2-dioxygenase subunit alpha: TS85_21695; benzoate/toluate 1,2-dioxygenase subunit beta: TS85_21690.
4-Fluorobenzoate <=> 4-Fluorocyclohexadiene-cis,cis-1,2-diol-1-carboxylate. 4-Fluorobenzoate + NADH + H+ + Oxygen <=> 4-Fluorocyclohexadiene-cis,cis-1,2-diol-1-carboxylate + NAD+ (R08110, EC 1.14.12.10). Catalysed by benzoate/toluate 1,2-dioxygenase subunit alpha: TS85_21695; benzoate/toluate 1,2-dioxygenase subunit beta: TS85_21690.
L-Fucose <=> L-Fucono-1,5-lactone. L-Fucose + NAD+ <=> L-Fucono-1,5-lactone + NADH + H+ (R08926, EC 1.1.1.122). Catalysed by D-threo-aldose 1-dehydrogenase: TS85_17835.
2-Dehydro-3-deoxy-L-fuconate <=> 2,4-Diketo-3-deoxy-L-fuconate. 2-Dehydro-3-deoxy-L-fuconate + NAD+ <=> 2,4-Diketo-3-deoxy-L-fuconate + NADH + H+ (R10690, EC 1.1.1.434). Catalysed by 2-dehydro-3-deoxy-L-fuconate 4-dehydrogenase: TS85_14545, TS85_22800.
2,3,5-Trichlorodienelactone <=> 2,3,5-Trichloromaleylacetate. 2,3,5-Trichlorodienelactone + H2O <=> 2,3,5-Trichloromaleylacetate (R09136, EC 3.1.1.45). Catalysed by carboxymethylenebutenolidase: TS85_20075, TS85_23485.
3-Chloro-2-methyldienelactone <=> 3-Chloro-2-methylmaleylacetate. 3-Chloro-2-methyldienelactone + H2O <=> 3-Chloro-2-methylmaleylacetate (R09220, EC 3.1.1.45). Catalysed by carboxymethylenebutenolidase: TS85_20075, TS85_23485.
2-Chloro-5-methyl-cis-dienelactone <=> 2-Chloro-5-methylmaleylacetate. 2-Chloro-5-methyl-cis-dienelactone + H2O <=> 2-Chloro-5-methylmaleylacetate (R09222, EC 3.1.1.45). Catalysed by carboxymethylenebutenolidase: TS85_20075, TS85_23485.
Syringic acid <=> 3-O-Methylgallate. Syringic acid + Tetrahydrofolate <=> 3-O-Methylgallate + 5-Methyltetrahydrofolate (R09270, EC 2.1.1.-). Catalysed by syringate O-demethylase: TS85_00740.
3-O-Methylgallate <=> 2-Pyrone-4,6-dicarboxylate. 3-O-Methylgallate + Oxygen <=> 2-Pyrone-4,6-dicarboxylate + Methanol (R04280, EC 1.13.11.8, 1.13.11.-). Catalysed by protocatechuate 4,5-dioxygenase, alpha chain: TS85_18515; protocatechuate 4,5-dioxygenase, beta chain: TS85_18520; 3-O-methylgallate 3,4-dioxygenase: TS85_13280.
3-O-Methylgallate <=> Gallate. 3-O-Methylgallate + Tetrahydrofolate <=> Gallate + 5-Methyltetrahydrofolate (R09271, EC 2.1.1.341). Catalysed by vanillate/3-O-methylgallate O-demethylase: TS85_14190.
Gallate <=> (1E)-4-Oxobut-1-ene-1,2,4-tricarboxylate. Gallate + Oxygen <=> (1E)-4-Oxobut-1-ene-1,2,4-tricarboxylate (R09565, EC 1.13.11.8). Catalysed by protocatechuate 4,5-dioxygenase, alpha chain: TS85_18515; protocatechuate 4,5-dioxygenase, beta chain: TS85_18520.
3-O-Methylgallate <=> 4-Carboxy-2-hydroxy-6-methoxy-6-oxohexa-2,4-dienoate. 3-O-Methylgallate + Oxygen <=> 4-Carboxy-2-hydroxy-6-methoxy-6-oxohexa-2,4-dienoate (R09272, EC 1.13.11.8, 1.13.11.-). Catalysed by protocatechuate 4,5-dioxygenase, alpha chain: TS85_18515; protocatechuate 4,5-dioxygenase, beta chain: TS85_18520; 3-O-methylgallate 3,4-dioxygenase: TS85_13280.
1D-chiro-Inositol <=> 1-Keto-D-chiro-inositol. 1D-chiro-Inositol + NAD+ <=> 1-Keto-D-chiro-inositol + NADH + H+ (R09951, EC 1.1.1.369). Catalysed by myo-inositol 2-dehydrogenase / D-chiro-inositol 1-dehydrogenase: TS85_08295.
Methanesulfonic acid <=> Sulfite. Methanesulfonic acid + Reduced FMN + Oxygen <=> FMN + Sulfite + H2O + Formaldehyde (R10206, EC 1.14.14.34, 1.14.14.5). Catalysed by FMN reductase: TS85_04560, TS85_19440; alkanesulfonate monooxygenase: TS85_00700.
L-Rhamnose <=> L-Rhamnono-1,4-lactone. L-Rhamnose + NADP+ <=> L-Rhamnono-1,4-lactone + NADPH + H+ (R10788, EC 1.1.1.377, 1.1.1.378). Catalysed by L-rhamnose 1-dehydrogenase: TS85_02230.
L-Rhamnose <=> L-Rhamnono-1,4-lactone. L-Rhamnose + NAD+ <=> L-Rhamnono-1,4-lactone + NADH + H+ (R10995, EC 1.1.1.378). Catalysed by L-rhamnose 1-dehydrogenase: TS85_02230.
Oxamate <=> Ammonia + Oxalate. Oxamate + H2O <=> Oxalate + Ammonia (R11617, EC 3.5.1.126). Catalysed by oxamate amidohydrolase: TS85_03595.
3,24-Dioxocholest-4-en-26-oyl-CoA <=> 3-Oxochol-4-en-24-oyl-CoA. 3,24-Dioxocholest-4-en-26-oyl-CoA + CoA <=> 3-Oxochol-4-en-24-oyl-CoA + Propanoyl-CoA (R13467, EC 2.3.1.16). Catalysed by acetyl-CoA acyltransferase: TS85_02740, TS85_04565, TS85_18170, TS85_01085.
3,22-Dioxochol-4-en-24-oyl-CoA <=> 3-Oxopregnene-20-carboxyl-CoA. 3,22-Dioxochol-4-en-24-oyl-CoA + CoA <=> 3-Oxopregnene-20-carboxyl-CoA + Acetyl-CoA (R13471, EC 2.3.1.16). Catalysed by acetyl-CoA acyltransferase: TS85_02740, TS85_04565, TS85_18170, TS85_01085.
3-[(3aS,4S,5R,7aS)-5-Hydroxy-7a-methyl-1-oxooctahydro-1H-inden-4-yl]-3-oxopropanoyl-CoA <=> (3aS,4S,5R,7aS)-5-Hydroxy-7a-methyl-1-oxooctahydro-1H-indene-4-carboxyl-CoA + Acetyl-CoA. 3-[(3aS,4S,5R,7aS)-5-Hydroxy-7a-methyl-1-oxooctahydro-1H-inden-4-yl]-3-oxopropanoyl-CoA + CoA <=> (3aS,4S,5R,7aS)-5-Hydroxy-7a-methyl-1-oxooctahydro-1H-indene-4-carboxyl-CoA + Acetyl-CoA (R13479, EC 2.3.1.16). Catalysed by acetyl-CoA acyltransferase: TS85_02740, TS85_04565, TS85_18170, TS85_01085.
(3aS,4S,5R,7aS)-5-Hydroxy-7a-methyl-1-oxooctahydro-1H-indene-4-carboxyl-CoA <=> (7aS)-7a-Methyl-1,5-dioxo-2,3,5,6,7,7a-hexahydro-1H-indene-4-carboxyl-CoA (R13480). Catalysed by acyl-CoA dehydrogenase: TS85_04490.
(3R)-2-(2-carboxyethyl)-3-methyl-6-oxocyclohex-1-ene-1-carboxyl-CoA <=> 9-Carboxy-6-methyl-3,7-dioxononanoyl-CoA. (3R)-2-(2-carboxyethyl)-3-methyl-6-oxocyclohex-1-ene-1-carboxyl-CoA + H2O <=> 9-Carboxy-6-methyl-3,7-dioxononanoyl-CoA (R13482, EC 4.1.-.-). Catalysed by COCHEA-CoA hydrolase alpha subunit: TS85_04475; COCHEA-CoA hydrolase beta subunit: TS85_04480.
9-Carboxy-6-methyl-3,7-dioxononanoyl-CoA <=> 7-Carboxy-4-methyl-5-oxoheptanoyl-CoA. 9-Carboxy-6-methyl-3,7-dioxononanoyl-CoA + CoA <=> 7-Carboxy-4-methyl-5-oxoheptanoyl-CoA + Acetyl-CoA (R13483, EC 2.3.1.16). Catalysed by acetyl-CoA acyltransferase: TS85_02740, TS85_04565, TS85_18170, TS85_01085.

Other genes on the map:
TS85_11335: hypothetical protein [K01796; EC 5.1.99.4]
TS85_14830: CoA-transferase [K01796; EC 5.1.99.4]
TS85_19445: carnitine dehydratase [K01796; EC 5.1.99.4]
TS85_17600: 4-diphosphocytidyl-2C-methyl-D-erythritol kinase [K01815; EC 5.3.1.17]
TS85_13360: ferredoxin [K04755]
TS85_14400: ferredoxin [K04755]
TS85_16420: ferredoxin [K04755]
TS85_18585: p-hydroxycinnamoyl CoA hydratase/lyase [K18383; EC 4.1.2.61]
TS85_04495: enoyl-CoA hydratase [K28227; EC 4.1.-.-]
TS85_04500: acyl-CoA dehydrogenase [K28230; EC 1.3.99.-]
TS85_04485: enoyl-CoA hydratase [K28232; EC 4.2.1.-]
TS85_14550: hypothetical protein [K29028; EC 5.1.3.29]

Name of this pathway: Microbial metabolism in diverse environments - Sphingomonas hengshuiensis
KEGG pathway sphi01120

Modules complete in this genome:
Ectoine biosynthesis, aspartate => ectoine (M00033)
Pentose phosphate pathway, non-oxidative phase, fructose-6P => ribose-5P (M00007)
Entner-Doudoroff pathway, glucose-6P => glyceraldehyde-3P + pyruvate (M00008)
Assimilatory nitrate reduction, nitrate => ammonia (M00531)
CAM (Crassulacean acid metabolism), dark (M00168)
CAM (Crassulacean acid metabolism), light (M00169)
Nitrogen fixation, nitrogen => ammonia (M00175)
